One subsystem of 1354.501 (emmamglass/ProbioticsAndWomensHealth), a genome-scale metabolic model of Enterococcus hirae: 6 reactions and 10 genes.
The model file names no subsystems; reactions are grouped by the subsystem or pathway that their identifiers have in BiGG, VMH, KEGG or MetaCyc, so a group may be only a fragment of its pathway.
Identifiers like ljo:LJ_0195 are KEGG genes, often of other species, which seem to stand in for this genome's matching genes.

1. Hexokinase, EC 2.7.1.1, 2.7.1.2
   ATP + D-Glucose ⇌ D-glucose-6-phosphate + ADP + H+  (cytosol)
   Genes: ljo:LJ_0195 or phs:C2L64_03465 or ehr:EHR_10100 or rgu:A4W93_04245 or myl:C3E77_01360

2. Myo-Inositol-1(Or 4)-Monophosphatase, EC 3.1.3.25
   Inositol 3-phosphate + H2O → Phosphate + L-Inositol  (cytosol)
   Genes: ehr:EHR_12825

3. Dttp:Alpha-D-Glucose-1-Phosphate Thymidylyltransferase, EC 2.7.7.24
   Glucose-1-phosphate + TTP ⇌ PPi + dTDPglucose  (cytosol)
   Genes: ehr:EHR_00195

4. Dtdp-Glucose 4,6-Dehydratase, EC 4.2.1.46
   dTDPglucose → dTDP-4-oxo-6-deoxy-D-glucose + H2O  (cytosol)
   Genes: ehr:EHR_00185

5. dTDP-4-dehydro-6-deoxy-D-glucose 3,5-epimerase, EC 5.1.3.13
   dTDP-4-oxo-6-deoxy-D-glucose ⇌ dTDP-4-oxo-L-rhamnose  (cytosol)
   Genes: ehr:EHR_00190

6. Dtdp-4-Dehydrorhamnose Reductase, EC 1.1.1.133
   NADPH + H+ + dTDP-4-oxo-L-rhamnose ⇌ dTDP-rhamnose + NADP  (cytosol)
   Genes: ehr:EHR_00180

Genes: ehr:EHR_00185, ljo:LJ_0195, phs:C2L64_03465, ehr:EHR_10100, rgu:A4W93_04245, myl:C3E77_01360, ehr:EHR_00190, ehr:EHR_12825, ehr:EHR_00195, ehr:EHR_00180

Subsystem: Streptomycin biosynthesis